SRR9205838.asm1 (Gibbons-Lab/2021_microbiome_course_data): Glyoxylate Metabolism
Organism: an organism or community that the file does not name
4 reactions and 4 genes.
The model file names no subsystems; reactions are grouped by the subsystem or pathway that their identifiers have in BiGG, VMH, KEGG or MetaCyc, so a group may be only a fragment of its pathway.

reaction | equation | compartment | EC | gene rule | PMID
Dehydroglycine Hydratase | Dehydroglycine + H2O + H+ → Glyoxylate + Ammonium | cytosol | - | none (spontaneous) | -
Glyoxalate carboligase | 2 Glyoxylate + H+ → 2-Hydroxy-3-oxopropanoate + CO2 | cytosol | 4.1.1.47 | k141_34_42 | -
Glycolate dehydrogenase (NAD) | Glyoxylate + H+ + NADH → Glycolate + NAD+ | cytosol | 1.1.1.26, 1.1.1.29, 1.1.1.79 | k141_113_51 or k141_115_1 or k141_60_843 | -
Glycolate dehydrogenase (NADP) | Glyoxylate + H+ + NADPH → Glycolate + NADP+ | cytosol | 1.1.1.79 | k141_113_51 or k141_115_1 or k141_60_843 | -

Genes: k141_34_42, k141_113_51, k141_115_1, k141_60_843